# Metabolic pathways - Leadbettera azotonutricia (part 4 of 5)
KEGG pathway taz01100
Organism: Leadbettera azotonutricia (Prokaryotes > Bacteria > Spirochaetota > Leadbettera)
Projected from a reference pathway through KEGG orthologs, so not all of it need apply to this organism.

## Further reactions
- Digalacturonate <=> D-Galacturonate. Digalacturonate + H2O <=> 2 D-Galacturonate (R07413, EC 3.2.1.67). Catalysed by galacturan 1,4-alpha-galacturonidase: TREAZ_0207.
- L-Histidine <=> D-Histidine (R12313, EC 5.1.1.24). Catalysed by histidine racemase: TREAZ_1278.
- L-Ornithine <=> Putrescine. L-Ornithine <=> Putrescine + CO2 (R00670, EC 4.1.1.17). Catalysed by ornithine decarboxylase: TREAZ_2613.
- CO <=> Acetyl-CoA. Acetyl-CoA + Tetrahydrosarcinapterin <=> CoA + 5-Methyl-H4SPT + CO (R10219). Catalysed by acetyl-CoA decarbonylase/synthase, CODH/ACS complex subunit delta: TREAZ_1647; acetyl-CoA decarbonylase/synthase, CODH/ACS complex subunit gamma: TREAZ_1645.
- Hexadecanoic acid <=> Palmitoyl-CoA. ATP + Hexadecanoic acid + CoA <=> AMP + Palmitoyl-CoA + Diphosphate (R01280, EC 6.2.1.3). Catalysed by long-chain-fatty-acid---CoA ligase: TREAZ_1903, TREAZ_3034, TREAZ_3156, TREAZ_3239.
- Ubiquinone + NADH + H+ => Ubiquinol + NAD+. Ubiquinone + NADH + H+ + 4 H+ <=> Ubiquinol + NAD+ + 4 H+ (R11945, EC 7.1.1.2). Catalysed by NADH-quinone oxidoreductase subunit E: nuoE (TREAZ_3246); NADH-quinone oxidoreductase subunit G: TREAZ_3250.
- D-Ribose 5-phosphate <=> 5-Phospho-alpha-D-ribose 1-diphosphate. ATP + D-Ribose 5-phosphate <=> AMP + 5-Phospho-alpha-D-ribose 1-diphosphate (R01049, EC 2.7.6.1). Catalysed by ribose-phosphate pyrophosphokinase: TREAZ_0516, TREAZ_0867.
- 2-Oxoadipate <=> Glutaryl-CoA. 2-Oxoadipate + CoA + NAD+ <=> Glutaryl-CoA + CO2 + NADH + H+ (R01933, EC 1.2.1.-). Catalysed by dihydrolipoyl dehydrogenase: lpdA.
- Malonyl-[acyl-carrier protein] + Hexadecanoyl-[acp] <=> 3-Oxostearoyl-[acp]. Hexadecanoyl-[acp] + Malonyl-[acyl-carrier protein] <=> 3-Oxostearoyl-[acp] + Acyl-carrier protein + CO2 (R07762, EC 2.3.1.179). Catalysed by 3-oxoacyl-[acyl-carrier-protein] synthase II: fabF.
- 3-Oxostearoyl-[acp] <=> (3R)-3-Hydroxyoctadecanoyl-[acyl-carrier protein]. 3-Oxostearoyl-[acp] + NADPH + H+ <=> (3R)-3-Hydroxyoctadecanoyl-[acyl-carrier protein] + NADP+ (R07763, EC 1.1.1.100). Catalysed by 3-oxoacyl-[acyl-carrier protein] reductase: fabG_2, TREAZ_2045, TREAZ_2706.
- (3R)-3-Hydroxyoctadecanoyl-[acyl-carrier protein] <=> (2E)-Octadecenoyl-[acp]. (3R)-3-Hydroxyoctadecanoyl-[acyl-carrier protein] <=> (2E)-Octadecenoyl-[acp] + H2O (R07764, EC 2.3.1.-, 4.2.1.-). Catalysed by 3-hydroxyacyl-[acyl-carrier-protein] dehydratase: TREAZ_1223.
- Octanoic acid <=> [Lipoyl-carrier protein E2]-N6-octanoyl-L-lysine. ATP + Octanoic acid + Lipoyl-carrier protein E2 <=> [Lipoyl-carrier protein E2]-N6-octanoyl-L-lysine + AMP + Diphosphate (R12429, EC 6.3.1.20). Catalysed by lipoate---protein ligase: TREAZ_0929.
- CoA <=> Acyl-carrier protein. CoA + Apo-[acyl-carrier protein] <=> Adenosine 3',5'-bisphosphate + Acyl-carrier protein (R01625, EC 2.7.8.7). Catalysed by holo-[acyl-carrier protein] synthase: acpS (TREAZ_0149).
- Crotonoyl-CoA <=> Butanoyl-CoA. Butanoyl-CoA + NAD+ <=> Crotonoyl-CoA + NADH + H+ (R01171, EC 1.3.1.44). Catalysed by enoyl-[acyl-carrier protein] reductase / trans-2-enoyl-CoA reductase (NAD+): TREAZ_1224.
- Propanoyl-CoA <=> Propanoyl phosphate. Propanoyl-CoA + Orthophosphate <=> Propanoyl phosphate + CoA (R00921, EC 2.3.1.8). Catalysed by phosphate acetyltransferase: pta.
- Fumarate <=> L-Aspartate. L-Aspartate <=> Fumarate + Ammonia (R00490, EC 4.3.1.1). Catalysed by aspartate ammonia-lyase: TREAZ_2975.
- 2-Oxoglutarate <=> L-Glutamate. 2 L-Glutamate + NADP+ <=> L-Glutamine + 2-Oxoglutarate + NADPH + H+ (R00114, EC 1.4.1.13). Catalysed by glutamate synthase (NADPH) large chain: TREAZ_1587; glutamate synthase (NADPH) small chain: TREAZ_1585, gltA.
- Glyoxylate <=> 2-Hydroxy-3-oxopropanoate. 2 Glyoxylate <=> 2-Hydroxy-3-oxopropanoate + CO2 (R00013, EC 4.1.1.47). Catalysed by tartronate-semialdehyde synthase: TREAZ_3653.
- (4R)-4-Hydroxy-2-oxoglutarate <=> L-erythro-4-Hydroxyglutamate. L-erythro-4-Hydroxyglutamate + 2-Oxoglutarate <=> (4R)-4-Hydroxy-2-oxoglutarate + L-Glutamate (R05052, EC 2.6.1.1). Catalysed by aspartate aminotransferase: TREAZ_0465.
- (4R)-4-Hydroxy-2-oxoglutarate <=> L-erythro-4-Hydroxyglutamate. D-Aspartate + (4R)-4-Hydroxy-2-oxoglutarate <=> Oxaloacetate + L-erythro-4-Hydroxyglutamate (R05053, EC 2.6.1.21). Catalysed by D-alanine transaminase: TREAZ_0725.
- Pyridoxine <=> Pyridoxine phosphate. ATP + Pyridoxine <=> ADP + Pyridoxine phosphate (R01909, EC 2.7.1.35). Catalysed by pyridoxine kinase: thiD_1 (TREAZ_2018).
- Hydroxypyruvate <=> 2-Hydroxy-3-oxopropanoate (R01394, EC 5.3.1.22). Catalysed by hydroxypyruvate isomerase: TREAZ_2226.
- Glycine <=> L-Threonine. L-Threonine <=> Glycine + Acetaldehyde (R00751, EC 4.1.2.48). Catalysed by threonine aldolase: ltaE (TREAZ_1629).
- Acetate <=> Acetyl adenylate. ATP + Acetate <=> Diphosphate + Acetyl adenylate (R00316, EC 6.2.1.1). Catalysed by acetyl-CoA synthetase: TREAZ_2507, TREAZ_3164.
- Acetyl adenylate <=> Acetyl-CoA. Acetyl adenylate + CoA <=> AMP + Acetyl-CoA (R00236, EC 6.2.1.1). Catalysed by acetyl-CoA synthetase: TREAZ_2507, TREAZ_3164.
- Acetaldehyde <=> Acetate. Acetaldehyde + NAD+ + H2O <=> Acetate + NADH + H+ (R00710, EC 1.2.1.3). Catalysed by aldehyde dehydrogenase (NAD+): TREAZ_1835.
- alpha-D-Ribose 1,2-cyclic phosphate 5-phosphate <=> D-Ribose 1,5-bisphosphate. alpha-D-Ribose 1,2-cyclic phosphate 5-phosphate + H2O <=> D-Ribose 1,5-bisphosphate (R10205, EC 3.1.4.55). Catalysed by phosphoribosyl 1,2-cyclic phosphate phosphodiesterase: TREAZ_1420.
- Pyruvate <=> L-Cysteine. L-Cysteine + H2O <=> Hydrogen sulfide + Pyruvate + Ammonia (R00782, EC 4.4.1.13). Catalysed by cysteine-S-conjugate beta-lyase: TREAZ_1318, TREAZ_3200; cysteine-S-conjugate beta-lyase: TREAZ_3088.
- L-Cystine <=> Thiocysteine. L-Cystine + H2O <=> Pyruvate + Ammonia + Thiocysteine (R02408, EC 4.4.1.13). Catalysed by cysteine-S-conjugate beta-lyase: TREAZ_1318, TREAZ_3200; cysteine-S-conjugate beta-lyase: TREAZ_3088.
- L-Cysteate <=> 3-Sulfopyruvate. L-Cysteate + 2-Oxoglutarate <=> 3-Sulfopyruvate + L-Glutamate (R02433, EC 2.6.1.1). Catalysed by aspartate aminotransferase: TREAZ_0465.
- Pyruvate <=> D-Alanine. D-Alanine + 2-Oxoglutarate <=> Pyruvate + D-Glutamate (R01148, EC 2.6.1.21). Catalysed by D-alanine transaminase: TREAZ_0725.
- D-Alanine <=> D-Alanyl-D-alanine. ATP + 2 D-Alanine <=> ADP + Orthophosphate + D-Alanyl-D-alanine (R01150, EC 6.3.2.4). Catalysed by D-alanine-D-alanine ligase: TREAZ_1902.
- Pyruvate <=> D-Alanine. D-Amino acid + Pyruvate <=> 2-Oxo acid + D-Alanine (R01344, EC 2.6.1.21). Catalysed by D-alanine transaminase: TREAZ_0725.
- 3-Sulfinylpyruvate <=> 3-Sulfino-L-alanine. 3-Sulfino-L-alanine + 2-Oxoglutarate <=> 3-Sulfinylpyruvate + L-Glutamate (R02619, EC 2.6.1.1). Catalysed by aspartate aminotransferase: TREAZ_0465.
- L-Cysteine + [Enzyme]-cysteine <=> [Enzyme]-S-sulfanylcysteine. [Enzyme]-cysteine + L-Cysteine <=> [Enzyme]-S-sulfanylcysteine + L-Alanine (R07460, EC 2.8.1.7). Catalysed by cysteine desulfurase: TREAZ_0255, TREAZ_0459.
- Mercaptopyruvate <=> L-Cysteine. L-Cysteine + 2-Oxoglutarate <=> Mercaptopyruvate + Glutamate (R00896, EC 2.6.1.1). Catalysed by aspartate aminotransferase: TREAZ_0465.
- Phosphoenolpyruvate <=> Pyruvate. Nucleoside triphosphate + Pyruvate <=> NDP + Phosphoenolpyruvate (R02320, EC 2.7.1.40). Catalysed by pyruvate kinase: pyk.
- Oxaloacetate <=> Pyruvate. Oxaloacetate + 2 Sodium cation <=> Pyruvate + CO2 + 2 Sodium cation (R12212, EC 7.2.4.2). Catalysed by oxaloacetate decarboxylase (Na+ extruding) subunit alpha: oadA (TREAZ_0936); oxaloacetate decarboxylase (Na+ extruding) subunit gamma: TREAZ_0937, TREAZ_1521; carboxybiotin decarboxylase: TREAZ_0935, TREAZ_1848.
- Glyoxylate <=> Glycolate. Glycolate + NAD+ <=> Glyoxylate + NADH + H+ (R00717, EC 1.1.1.29). Catalysed by glycerate dehydrogenase: TREAZ_1366.
- 2-Oxoglutarate <=> Succinyl-CoA. 2-Oxoglutarate + CoA + NAD+ <=> Succinyl-CoA + CO2 + NADH + H+ (R08549, EC 1.2.1.105). Catalysed by dihydrolipoyl dehydrogenase: lpdA.
- (S)-Methylmalonate semialdehyde <=> Propanoyl-CoA. (S)-Methylmalonate semialdehyde + CoA + NAD+ <=> Propanoyl-CoA + CO2 + NADH + H+ (R00935, EC 1.2.1.27). Catalysed by malonate-semialdehyde dehydrogenase (acetylating) / methylmalonate-semialdehyde dehydrogenase: mmsA.
- (S)-Methylmalonate semialdehyde <=> Methylmalonate. (S)-Methylmalonate semialdehyde + NAD+ + H2O <=> Methylmalonate + NADH + H+ (R03869, EC 1.2.1.3). Catalysed by aldehyde dehydrogenase (NAD+): TREAZ_1835.
- D-Phenylalanine <=> Phenylpyruvate. D-Phenylalanine + 2-Oxoglutarate <=> Phenylpyruvate + D-Glutamate (R01582, EC 2.6.1.21). Catalysed by D-alanine transaminase: TREAZ_0725.
- (S)-4-Hydroxymandelate <=> 4-Hydroxyphenylglyoxylate. (S)-4-Hydroxymandelate + Oxygen <=> 4-Hydroxyphenylglyoxylate + Hydrogen peroxide (R06633, EC 1.1.3.46). Catalysed by 4-hydroxymandelate oxidase: TREAZ_3083.
- Mandelonitrile <=> Prunasin. Prunasin + H2O <=> Mandelonitrile + D-Glucose (R02558, EC 3.2.1.21). Catalysed by beta-glucosidase: TREAZ_2383, TREAZ_2992; beta-glucosidase: TREAZ_2128.
- Prunasin <=> Amygdalin. Prunasin + D-Glucose <=> Amygdalin + H2O (R02985, EC 3.2.1.21). Catalysed by beta-glucosidase: TREAZ_2383, TREAZ_2992; beta-glucosidase: TREAZ_2128.
- Isoquercitrin <=> Rutin. Rutin + H2O <=> Isoquercitrin + beta-L-Rhamnose (R13063, EC 3.2.1.40). Catalysed by alpha-L-rhamnosidase: TREAZ_2074, TREAZ_3547.
- Quercetin <=> Isoquercitrin. Isoquercitrin + H2O <=> Quercetin + beta-D-Glucose (R13065, EC 3.2.1.21). Catalysed by beta-glucosidase: TREAZ_2383, TREAZ_2992; beta-glucosidase: TREAZ_2128.
- D-Fructose 6-phosphate <=> D-Fructose 1,6-bisphosphate. Diphosphate + D-Fructose 6-phosphate <=> Orthophosphate + D-Fructose 1,6-bisphosphate (R00764, EC 2.7.1.90). Catalysed by diphosphate-dependent phosphofructokinase: TREAZ_0775; ATP-dependent phosphofructokinase / diphosphate-dependent phosphofructokinase: TREAZ_3452.
- D-Ribulose 5-phosphate <=> D-Ribulose. ATP + D-Ribulose <=> ADP + D-Ribulose 5-phosphate (R01526, EC 2.7.1.16). Catalysed by L-ribulokinase: araB (TREAZ_1784).
- GTP <=> Guanosine 3'-diphosphate 5'-triphosphate. ATP + GTP <=> AMP + Guanosine 3'-diphosphate 5'-triphosphate (R00429, EC 2.7.6.5). Catalysed by GTP pyrophosphokinase: TREAZ_1200.
- Guanosine 3'-diphosphate 5'-triphosphate <=> Guanosine 3',5'-bis(diphosphate). Guanosine 3'-diphosphate 5'-triphosphate + H2O <=> Guanosine 3',5'-bis(diphosphate) + Orthophosphate (R03409, EC 3.6.1.11, 3.6.1.40). Catalysed by exopolyphosphatase / guanosine-5'-triphosphate,3'-diphosphate pyrophosphatase: TREAZ_1352.
- GDP <=> GTP. GTP + Pyruvate <=> GDP + Phosphoenolpyruvate (R00430, EC 2.7.1.40). Catalysed by pyruvate kinase: pyk.
- GTP <=> 3',5'-Cyclic GMP. GTP <=> 3',5'-Cyclic GMP + Diphosphate (R00434, EC 4.6.1.1). Catalysed by adenylate cyclase: TREAZ_0233, TREAZ_0448, TREAZ_0451, TREAZ_1153, TREAZ_1959, TREAZ_2174, TREAZ_3179, TREAZ_3316; adenylate cyclase, class 2: TREAZ_0950.
- Xanthosine 5'-phosphate <=> Xanthosine. Xanthosine 5'-phosphate + H2O <=> Xanthosine + Orthophosphate (R02719, EC 3.1.3.5). Catalysed by 5'-nucleotidase: TREAZ_3022; 5'/3'-nucleotidase: surE; 5'-nucleotidase / UDP-sugar diphosphatase: TREAZ_3585.
- Xanthosine <=> Xanthine. Xanthosine + Orthophosphate <=> Xanthine + alpha-D-Ribose 1-phosphate (R02297, EC 2.4.2.1). Catalysed by purine-nucleoside phosphorylase: deoD_2, deoD_1.
- dGTP <=> dGMP. dGTP + H2O <=> dGMP + Diphosphate (R01855, EC 3.6.1.-). Catalysed by XTP/dITP diphosphohydrolase: rdgB (TREAZ_0155).
- Deoxyguanosine <=> dGMP. dGMP + H2O <=> Deoxyguanosine + Orthophosphate (R01968, EC 3.1.3.5). Catalysed by 5'-nucleotidase: TREAZ_3022; 5'/3'-nucleotidase: surE; 5'-nucleotidase / UDP-sugar diphosphatase: TREAZ_3585.
- Deoxyguanosine <=> Guanine. Deoxyguanosine + Orthophosphate <=> Guanine + 2-Deoxy-D-ribose 1-phosphate (R01969, EC 2.4.2.1). Catalysed by purine-nucleoside phosphorylase: deoD_2, deoD_1.
- GTP <=> dGTP. GTP + Formate <=> dGTP + CO2 + H2O (R11633, EC 1.1.98.6). Catalysed by ribonucleoside-triphosphate reductase (formate): nrdD (TREAZ_0747).
- Folinic acid <=> 5,10-Methenyltetrahydrofolate. ATP + Folinic acid + H+ <=> ADP + Orthophosphate + 5,10-Methenyltetrahydrofolate (R02301, EC 6.3.3.2). Catalysed by 5-formyltetrahydrofolate cyclo-ligase: TREAZ_3091.
- Tetrahydrofolate <=> 10-Formyltetrahydrofolate. L-Methionyl-tRNA + 10-Formyltetrahydrofolate <=> Tetrahydrofolate + N-Formylmethionyl-tRNA (R03940, EC 2.1.2.9). Catalysed by methionyl-tRNA formyltransferase: fmt (TREAZ_3151).
- Tetrahydrofolate <=> 5,10-Methenyltetrahydrofolate. 5'-Phosphoribosylglycinamide + 5,10-Methenyltetrahydrofolate + H2O <=> 5'-Phosphoribosyl-N-formylglycinamide + Tetrahydrofolate (R04326, EC 2.1.2.2). Catalysed by phosphoribosylglycinamide formyltransferase 1: purN.
- L-Methionine <=> Methanethiol. O-Acetyl-L-homoserine + Methanethiol <=> L-Methionine + Acetate (R00651, EC 2.5.1.49). Catalysed by O-acetylhomoserine (thiol)-lyase: TREAZ_1497, TREAZ_2989, TREAZ_3199.
- Adenosine <=> Adenine. Adenosine + Orthophosphate <=> Adenine + alpha-D-Ribose 1-phosphate (R01561, EC 2.4.2.1). Catalysed by purine-nucleoside phosphorylase: deoD_2, deoD_1; purine-nucleoside/S-methyl-5'-thioadenosine phosphorylase / adenosine deaminase: TREAZ_3479.
- AMP <=> Adenine. AMP + Diphosphate <=> Adenine + 5-Phospho-alpha-D-ribose 1-diphosphate (R00190, EC 2.4.2.7). Catalysed by adenine phosphoribosyltransferase: apt (TREAZ_3466).
- ATP <=> 3',5'-Cyclic AMP. ATP <=> 3',5'-Cyclic AMP + Diphosphate (R00089, EC 4.6.1.1). Catalysed by adenylate cyclase: TREAZ_0233, TREAZ_0448, TREAZ_0451, TREAZ_1153, TREAZ_1959, TREAZ_2174, TREAZ_3179, TREAZ_3316; adenylate cyclase, class 2: TREAZ_0950.
- dATP <=> dADP. dATP + Pyruvate <=> dADP + Phosphoenolpyruvate (R01138, EC 2.7.1.40). Catalysed by pyruvate kinase: pyk.
- dADP <=> dAMP. ATP + dAMP <=> ADP + dADP (R01547, EC 2.7.4.3). Catalysed by adenylate kinase: TREAZ_1365.
- dAMP <=> Deoxyadenosine. dAMP + H2O <=> Deoxyadenosine + Orthophosphate (R02088, EC 3.1.3.5). Catalysed by 5'-nucleotidase: TREAZ_3022; 5'/3'-nucleotidase: surE; 5'-nucleotidase / UDP-sugar diphosphatase: TREAZ_3585.
- Deoxyadenosine <=> Adenine. Deoxyadenosine + Orthophosphate <=> Adenine + 2-Deoxy-D-ribose 1-phosphate (R02557, EC 2.4.2.1). Catalysed by purine-nucleoside phosphorylase: deoD_2, deoD_1.
- ATP <=> dATP. ATP + Formate <=> dATP + CO2 + H2O (R11634, EC 1.1.98.6). Catalysed by ribonucleoside-triphosphate reductase (formate): nrdD.
- L-Methionine <=> L-Methionine S-oxide. L-Methionine + Thioredoxin disulfide + H2O <=> L-Methionine S-oxide + Thioredoxin (R02025, EC 1.8.4.14). Catalysed by L-methionine (R)-S-oxide reductase: TREAZ_2729.
- 1-(5'-Phosphoribosyl)-5-amino-4-imidazolecarboxamide <=> 5-Amino-4-imidazolecarboxyamide. 1-(5'-Phosphoribosyl)-5-amino-4-imidazolecarboxamide + Diphosphate <=> 5-Amino-4-imidazolecarboxyamide + 5-Phospho-alpha-D-ribose 1-diphosphate (R04378, EC 2.4.2.7). Catalysed by adenine phosphoribosyltransferase: apt.
- Hypoxanthine <=> Adenine. Adenine + H2O <=> Hypoxanthine + Ammonia (R01244, EC 3.5.4.2). Catalysed by adenine deaminase: ade (TREAZ_1742).
- Hypoxanthine <=> Deoxyinosine. Deoxyinosine + Orthophosphate <=> Hypoxanthine + 2-Deoxy-D-ribose 1-phosphate (R02748, EC 2.4.2.1). Catalysed by purine-nucleoside phosphorylase: deoD_2, deoD_1.
- Dimethylallyl diphosphate <=> tRNA containing 6-isopentenyladenosine. Dimethylallyl diphosphate + tRNA adenine <=> Diphosphate + tRNA containing 6-isopentenyladenosine (R01122, EC 2.5.1.75). Catalysed by tRNA dimethylallyltransferase: miaA (TREAZ_0138).
- 3-Methyl-2-oxobutanoic acid <=> L-Valine. L-Valine + Pyruvate <=> 3-Methyl-2-oxobutanoic acid + L-Alanine (R01215, EC 2.6.1.66). Catalysed by alanine-synthesizing transaminase: TREAZ_3608.
- 3-Methyl-2-oxobutanoic acid <=> [Dihydrolipoyllysine-residue (2-methylpropanoyl)transferase] S-(2-methylpropanoyl)dihydrolipoyllysine. 3-Methyl-2-oxobutanoic acid + Enzyme N6-(lipoyl)lysine <=> [Dihydrolipoyllysine-residue (2-methylpropanoyl)transferase] S-(2-methylpropanoyl)dihydrolipoyllysine + CO2 (R01701, EC 1.2.4.4). Catalysed by 2-oxoisovalerate dehydrogenase E1 component: TREAZ_3437.
- 2-Oxobutanoate <=> 2-(alpha-Hydroxypropyl)thiamine diphosphate. 2-Oxobutanoate + Thiamin diphosphate <=> 2-(alpha-Hydroxypropyl)thiamine diphosphate + CO2 (R10996, EC 1.2.4.4). Catalysed by 2-oxoisovalerate dehydrogenase E1 component: TREAZ_3437.
- 2-(alpha-Hydroxypropyl)thiamine diphosphate <=> Enzyme N6-(S-propyldihydrolipoyl)lysine. 2-(alpha-Hydroxypropyl)thiamine diphosphate + Enzyme N6-(lipoyl)lysine <=> Enzyme N6-(S-propyldihydrolipoyl)lysine + Thiamin diphosphate (R10997, EC 1.2.4.4). Catalysed by 2-oxoisovalerate dehydrogenase E1 component: TREAZ_3437.
- (S)-3-Methyl-2-oxopentanoic acid <=> [Dihydrolipoyllysine-residue (2-methylpropanoyl)transferase] S-(2-methylbutanoyl)dihydrolipoyllysine. (S)-3-Methyl-2-oxopentanoic acid + Enzyme N6-(lipoyl)lysine <=> [Dihydrolipoyllysine-residue (2-methylpropanoyl)transferase] S-(2-methylbutanoyl)dihydrolipoyllysine + CO2 (R04225, EC 1.2.4.4). Catalysed by 2-oxoisovalerate dehydrogenase E1 component: TREAZ_3437.
- D-Fructose <=> D-Fructose 6-phosphate. ATP + D-Fructose <=> ADP + D-Fructose 6-phosphate (R00760, EC 2.7.1.1, 2.7.1.4). Catalysed by hexokinase: TREAZ_1115; fructokinase: TREAZ_3106.
- D-Fructose 1-phosphate <=> Glycerone phosphate. D-Fructose 1-phosphate <=> Glycerone phosphate + D-Glyceraldehyde (R02568, EC 4.1.2.13). Catalysed by fructose-bisphosphate aldolase, class II: TREAZ_0221, fba.
- alpha-D-Glucose <=> beta-D-Glucose (R01602, EC 5.1.3.3). Catalysed by aldose 1-epimerase: TREAZ_0097.
- beta-D-Glucose <=> beta-D-Glucose 6-phosphate. ATP + beta-D-Glucose <=> ADP + beta-D-Glucose 6-phosphate (R01600, EC 2.7.1.1, 2.7.1.2). Catalysed by hexokinase: TREAZ_1115; glucokinase: TREAZ_2753.
- CTP <=> CMP. CTP + H2O <=> CMP + Diphosphate (R00515, EC 3.6.1.-). Catalysed by nucleoside triphosphate pyrophosphatase: maf (TREAZ_0616).
- CMP <=> Cytidine. CMP + H2O <=> Cytidine + Orthophosphate (R00511, EC 3.1.3.5). Catalysed by 5'-nucleotidase: TREAZ_3022; 5'/3'-nucleotidase: surE; 5'-nucleotidase / UDP-sugar diphosphatase: TREAZ_3585.
- Cytidine <=> Uridine. Cytidine + H2O <=> Uridine + Ammonia (R01878, EC 3.5.4.5). Catalysed by cytidine deaminase: cdd (TREAZ_0854).
- Cytidine <=> Cytosine. Cytidine + Orthophosphate <=> Cytosine + alpha-D-Ribose 1-phosphate (R02296, EC 2.4.2.2). Catalysed by pyrimidine-nucleoside phosphorylase: TREAZ_1211.
- CMP <=> Cytidine. ATP + Cytidine <=> ADP + CMP (R00513, EC 2.7.1.48). Catalysed by uridine kinase: TREAZ_0886.
- CMP <=> Cytidine. UTP + Cytidine <=> UDP + CMP (R00516). Catalysed by uridine kinase: TREAZ_0886.
- CMP <=> Cytidine. GTP + Cytidine <=> GDP + CMP (R00517, EC 2.7.1.48). Catalysed by uridine kinase: TREAZ_0886.
- CMP <=> Cytidine. dATP + Cytidine <=> dADP + CMP (R01548). Catalysed by uridine kinase: TREAZ_0886.
- CMP <=> Cytidine. dGTP + Cytidine <=> dGDP + CMP (R02091). Catalysed by uridine kinase: TREAZ_0886.
- CMP <=> Cytidine. dCTP + Cytidine <=> dCDP + CMP (R02371). Catalysed by uridine kinase: TREAZ_0886.
- CMP <=> Cytidine. dUTP + Cytidine <=> dUDP + CMP (R02372). Catalysed by uridine kinase: TREAZ_0886.
- CDP <=> CMP. ATP + CMP <=> ADP + CDP (R00512, EC 2.7.4.25). Catalysed by CMP/dCMP kinase: TREAZ_0699.
- dUDP <=> dUMP. ATP + dUMP <=> ADP + dUDP (R02098, EC 2.7.4.9). Catalysed by dTMP kinase: tmk.
- dUMP <=> dCMP. dCMP + H2O <=> dUMP + Ammonia (R01663, EC 3.5.4.12). Catalysed by dCMP deaminase: TREAZ_0951.
- dUTP <=> UTP. UTP + Formate <=> dUTP + CO2 + H2O (R11635, EC 1.1.98.6). Catalysed by ribonucleoside-triphosphate reductase (formate): nrdD.
- CTP <=> dCTP. CTP + Formate <=> dCTP + CO2 + H2O (R11636, EC 1.1.98.6). Catalysed by ribonucleoside-triphosphate reductase (formate): nrdD.
- Glutaconyl-1-CoA <=> Crotonoyl-CoA. Glutaconyl-1-CoA <=> Crotonoyl-CoA + CO2 (R03028, EC 1.3.8.6, 7.2.4.5). Catalysed by carboxybiotin decarboxylase: TREAZ_0935, TREAZ_1848.
- D-Lysine <=> 6-Amino-2-oxohexanoate. D-Lysine + 2-Oxo acid <=> 6-Amino-2-oxohexanoate + D-Amino acid (R02851, EC 2.6.1.21). Catalysed by D-alanine transaminase: TREAZ_0725.
- L-Serine <=> Dehydroalanine. L-Serine <=> Dehydroalanine + H2O (R00590, EC 4.3.1.17). Catalysed by L-serine dehydratase: TREAZ_0561, sdaAA, sdaAB.
- L-Serine <=> 5,10-Methylenetetrahydromethanopterin. L-Serine + 5,6,7,8-Tetrahydromethanopterin <=> 5,10-Methylenetetrahydromethanopterin + Glycine + H2O (R09099, EC 2.1.2.1). Catalysed by glycine hydroxymethyltransferase: glyA.
- D-Glycerate <=> 2-Hydroxy-3-oxopropanoate. D-Glycerate + NAD+ <=> 2-Hydroxy-3-oxopropanoate + NADH + H+ (R01745, EC 1.1.1.60). Catalysed by 2-hydroxy-3-oxopropionate reductase: TREAZ_2631.
- D-Glycerate <=> 2-Hydroxy-3-oxopropanoate. D-Glycerate + NADP+ <=> 2-Hydroxy-3-oxopropanoate + NADPH + H+ (R01747, EC 1.1.1.60). Catalysed by 2-hydroxy-3-oxopropionate reductase: TREAZ_2631.
- Chitobiose <=> N-Acetyl-D-glucosamine. Chitobiose + H2O <=> 2 N-Acetyl-D-glucosamine (R00022, EC 3.2.1.52). Catalysed by beta-N-acetylhexosaminidase: TREAZ_1113, TREAZ_2379.
- Uroporphyrinogen I <=> Coproporphyrinogen I. Uroporphyrinogen I <=> Coproporphyrinogen I + 4 CO2 (R04972, EC 4.1.1.37). Catalysed by uroporphyrinogen decarboxylase: TREAZ_0027, TREAZ_1653, TREAZ_2086, TREAZ_2323, TREAZ_2569, TREAZ_2765, TREAZ_2872, TREAZ_3393, TREAZ_3613.
- Hydroxyproline <=> L-1-Pyrroline-3-hydroxy-5-carboxylate. Hydroxyproline + NAD+ <=> L-1-Pyrroline-3-hydroxy-5-carboxylate + NADH + H+ (R03291, EC 1.5.1.2). Catalysed by pyrroline-5-carboxylate reductase: proC.
- Hydroxyproline <=> L-1-Pyrroline-3-hydroxy-5-carboxylate. Hydroxyproline + NADP+ <=> L-1-Pyrroline-3-hydroxy-5-carboxylate + NADPH + H+ (R03293, EC 1.5.1.2). Catalysed by pyrroline-5-carboxylate reductase: proC.
- alpha-D-Ribose 1-phosphate <=> D-Ribose 5-phosphate (R01057, EC 5.4.2.2). Catalysed by phosphoglucomutase: TREAZ_0938.
- UMP <=> UTP. UTP + H2O <=> UMP + Diphosphate (R00662, EC 3.6.1.-). Catalysed by nucleoside triphosphate pyrophosphatase: maf.
- UMP <=> Uridine. UMP + H2O <=> Uridine + Orthophosphate (R00963, EC 3.1.3.5). Catalysed by 5'-nucleotidase: TREAZ_3022; 5'/3'-nucleotidase: surE; 5'-nucleotidase / UDP-sugar diphosphatase: TREAZ_3585.
- UMP <=> Uracil. UMP + Diphosphate <=> Uracil + 5-Phospho-alpha-D-ribose 1-diphosphate (R00966, EC 2.4.2.9). Catalysed by uracil phosphoribosyltransferase: TREAZ_0578.
- UMP <=> Uridine. UTP + Uridine <=> UDP + UMP (R00967). Catalysed by uridine kinase: TREAZ_0886.
- UMP <=> Uridine. GTP + Uridine <=> GDP + UMP (R00968, EC 2.7.1.48). Catalysed by uridine kinase: TREAZ_0886.
- UMP <=> Uridine. ITP + Uridine <=> IDP + UMP (R00970). Catalysed by uridine kinase: TREAZ_0886.
- UMP <=> Uridine. dGTP + Uridine <=> dGDP + UMP (R01880). Catalysed by uridine kinase: TREAZ_0886.
- UMP <=> Uridine. dTTP + Uridine <=> dTDP + UMP (R02097). Catalysed by uridine kinase: TREAZ_0886.
- UMP <=> Uridine. dCTP + Uridine <=> dCDP + UMP (R02327). Catalysed by uridine kinase: TREAZ_0886.
- UMP <=> Uridine. dUTP + Uridine <=> dUDP + UMP (R02332). Catalysed by uridine kinase: TREAZ_0886.
- Thiamin diphosphate <=> Thiamin monophosphate. Thiamin diphosphate + H2O <=> Thiamin monophosphate + Orthophosphate (R00615, EC 3.6.1.-). Catalysed by ribosome biogenesis GTPase / thiamine phosphate phosphatase: rsgA.
- Thiamin diphosphate <=> Thiamin triphosphate. Thiamin diphosphate + ADP <=> Thiamin triphosphate + AMP (R11319, EC 2.7.4.3). Catalysed by adenylate kinase: TREAZ_1365.
- myo-Inositol <=> 2,4,6/3,5-Pentahydroxycyclohexanone. myo-Inositol + NAD+ <=> 2,4,6/3,5-Pentahydroxycyclohexanone + NADH + H+ (R01183, EC 1.1.1.18). Catalysed by myo-inositol 2-dehydrogenase / D-chiro-inositol 1-dehydrogenase: TREAZ_0230.
- 2,4,6/3,5-Pentahydroxycyclohexanone <=> 3D-3,5/4-Trihydroxycyclohexane-1,2-dione. 2,4,6/3,5-Pentahydroxycyclohexanone <=> 3D-3,5/4-Trihydroxycyclohexane-1,2-dione + H2O (R02782, EC 4.2.1.44). Catalysed by inosose dehydratase: TREAZ_0232, TREAZ_1660.
- 3D-3,5/4-Trihydroxycyclohexane-1,2-dione <=> 5-Deoxy-D-glucuronate. 3D-3,5/4-Trihydroxycyclohexane-1,2-dione + H2O <=> 5-Deoxy-D-glucuronate (R08603, EC 3.7.1.22). Catalysed by 3D-(3,5/4)-trihydroxycyclohexane-1,2-dione acylhydrolase (decyclizing): TREAZ_0231.
- D-Tagaturonate <=> D-Fructuronate (R11624, EC 5.1.2.7). Catalysed by tagaturonate epimerase: TREAZ_2559.
- Menaquinone <=> Menaquinol. Menaquinone + H+ + NADH <=> Menaquinol + NAD+ (R02964, EC 1.6.5.2). Catalysed by NAD(P)H dehydrogenase (quinone): TREAZ_1524.
- meso-2,6-Diaminoheptanedioate <=> UDP-N-acetylmuramoyl-L-alanyl-gamma-D-glutamyl-meso-2,6-diaminopimelate. ATP + UDP-N-acetylmuramoyl-L-alanyl-D-glutamate + meso-2,6-Diaminoheptanedioate <=> ADP + Orthophosphate + UDP-N-acetylmuramoyl-L-alanyl-gamma-D-glutamyl-meso-2,6-diaminopimelate (R02788, EC 6.3.2.13). Catalysed by UDP-N-acetylmuramoyl-L-alanyl-D-glutamate--2,6-diaminopimelate ligase: TREAZ_0073.
- UDP-N-acetylmuramoyl-L-alanyl-gamma-D-glutamyl-meso-2,6-diaminopimelate <=> UDP-N-acetylmuramoyl-L-alanyl-D-glutamyl-6-carboxy-L-lysyl-D-alanyl-D-alanine. ATP + UDP-N-acetylmuramoyl-L-alanyl-gamma-D-glutamyl-meso-2,6-diaminopimelate + D-Alanyl-D-alanine <=> ADP + Orthophosphate + UDP-N-acetylmuramoyl-L-alanyl-D-glutamyl-6-carboxy-L-lysyl-D-alanyl-D-alanine (R04617, EC 6.3.2.10). Catalysed by UDP-N-acetylmuramoyl-tripeptide--D-alanyl-D-alanine ligase: TREAZ_0907.
- UDP-N-acetylmuramoyl-L-alanyl-D-glutamyl-6-carboxy-L-lysyl-D-alanyl-D-alanine <=> Undecaprenyl-diphospho-N-acetylmuramoyl-L-alanyl-D-glutamyl-meso-2,6-diaminopimeloyl-D-alanyl-D-alanine. UDP-N-acetylmuramoyl-L-alanyl-D-glutamyl-6-carboxy-L-lysyl-D-alanyl-D-alanine + di-trans,poly-cis-Undecaprenyl phosphate <=> UMP + Undecaprenyl-diphospho-N-acetylmuramoyl-L-alanyl-D-glutamyl-meso-2,6-diaminopimeloyl-D-alanyl-D-alanine (R05630, EC 2.7.8.13). Catalysed by phospho-N-acetylmuramoyl-pentapeptide-transferase: mraY (TREAZ_0906).
- Undecaprenyl-diphospho-N-acetylmuramoyl-L-alanyl-D-glutamyl-meso-2,6-diaminopimeloyl-D-alanyl-D-alanine <=> Undecaprenyl-diphospho-N-acetylmuramoyl-(N-acetylglucosamine)-L-alanyl-D-glutamyl-meso-2,6-diaminopimeloyl-D-alanyl-D-alanine. Undecaprenyl-diphospho-N-acetylmuramoyl-L-alanyl-D-glutamyl-meso-2,6-diaminopimeloyl-D-alanyl-D-alanine + UDP-N-acetyl-alpha-D-glucosamine <=> Undecaprenyl-diphospho-N-acetylmuramoyl-(N-acetylglucosamine)-L-alanyl-D-glutamyl-meso-2,6-diaminopimeloyl-D-alanyl-D-alanine + UDP (R05032, EC 2.4.1.227). Catalysed by UDP-N-acetylglucosamine--N-acetylmuramyl-(pentapeptide) pyrophosphoryl-undecaprenol N-acetylglucosamine transferase: murG (TREAZ_0089).
- Cellobiose <=> D-Glucose. Cellobiose + H2O <=> 2 D-Glucose (R00306, EC 3.2.1.21). Catalysed by beta-glucosidase: TREAZ_2383, TREAZ_2992; beta-glucosidase: TREAZ_2128.
- Cellulose <=> Cellodextrin. Cellulose + H2O <=> Cellulose + Cellodextrin (R11307, EC 3.2.1.4). Catalysed by endoglucanase: TREAZ_1119, TREAZ_2513.
- Cellodextrin <=> Cellobiose. Cellodextrin + (n-2) H2O <=> (n-2) D-Glucose + Cellobiose (R02887, EC 3.2.1.21). Catalysed by beta-glucosidase: TREAZ_2383, TREAZ_2992; beta-glucosidase: TREAZ_2128.
- Cellodextrin <=> Cellobiose (R11308, EC 3.2.1.4). Catalysed by endoglucanase: TREAZ_1119, TREAZ_2513.
- beta-D-Glucoside <=> D-Glucose. beta-D-Glucoside + H2O <=> D-Glucose + ROH (R03527, EC 3.2.1.21). Catalysed by beta-glucosidase: TREAZ_2383, TREAZ_2992; beta-glucosidase: TREAZ_2128.
- D-Glucuronolactone <=> D-Glucarate. D-Glucuronolactone + NAD+ + 2 H2O <=> D-Glucarate + NADH + H+ (R02957, EC 1.2.1.3). Catalysed by aldehyde dehydrogenase (NAD+): TREAZ_1835.
- 3-Dehydro-L-gulonate <=> 3-Dehydro-L-gulonate 6-phosphate. 3-Dehydro-L-gulonate + ATP <=> 3-Dehydro-L-gulonate 6-phosphate + ADP (R07127, EC 2.7.1.53). Catalysed by L-xylulokinase: TREAZ_0995.
- L-Xylulose <=> L-Xylulose 5-phosphate. ATP + L-Xylulose <=> ADP + L-Xylulose 5-phosphate (R01901, EC 2.7.1.53). Catalysed by L-xylulokinase: TREAZ_0995.
- L-Xylulose <=> L-Xylulose 1-phosphate. ATP + L-Xylulose <=> ADP + L-Xylulose 1-phosphate (R01902, EC 2.7.1.5). Catalysed by rhamnulokinase: TREAZ_1361.
- O-Succinyl-L-homoserine <=> 2-Oxobutanoate. O-Succinyl-L-homoserine + H2O <=> 2-Oxobutanoate + Succinate + Ammonia (R00999, EC 2.5.1.48). Catalysed by cystathionine gamma-synthase: TREAZ_1319.
- O-Succinyl-L-homoserine <=> L-Homocysteine. O-Succinyl-L-homoserine + Hydrogen sulfide <=> L-Homocysteine + Succinate (R01288, EC 2.5.1.48). Catalysed by cystathionine gamma-synthase: TREAZ_1319.
- Indole-3-acetaldehyde <=> Indole-3-acetate. Indole-3-acetaldehyde + NAD+ + H2O <=> Indole-3-acetate + NADH + H+ (R02678, EC 1.2.1.3). Catalysed by aldehyde dehydrogenase (NAD+): TREAZ_1835.
- Phenylacetyl-CoA <=> Phenylacetic acid. Phenylacetyl-CoA + H2O <=> Phenylacetic acid + CoA (R09840, EC 3.1.2.-). Catalysed by acyl-CoA thioesterase: TREAZ_3081.
- Nicotinate D-ribonucleotide <=> Nicotinate. Nicotinate D-ribonucleotide + Diphosphate + ADP + Orthophosphate <=> Nicotinate + 5-Phospho-alpha-D-ribose 1-diphosphate + ATP + H2O + H+ (R01724, EC 6.3.4.21). Catalysed by nicotinate phosphoribosyltransferase: TREAZ_0885.
- Nicotinate <=> Nicotinamide. Nicotinamide + H2O <=> Nicotinate + Ammonia (R01268, EC 3.5.1.19). Catalysed by nicotinamidase/pyrazinamidase: TREAZ_0884.
- Nicotinate D-ribonucleotide <=> Deamino-NAD+. Deamino-NAD+ + H2O <=> AMP + Nicotinate D-ribonucleotide (R03004, EC 3.6.1.22). Catalysed by NAD+ diphosphatase: TREAZ_0132.
- Nicotinate D-ribonucleotide <=> Nicotinate D-ribonucleoside. Nicotinate D-ribonucleotide + H2O <=> Nicotinate D-ribonucleoside + Orthophosphate (R03346, EC 3.1.3.5). Catalysed by 5'-nucleotidase: TREAZ_3022; 5'/3'-nucleotidase: surE; 5'-nucleotidase / UDP-sugar diphosphatase: TREAZ_3585.
- Nicotinate D-ribonucleoside <=> Nicotinate. Nicotinate D-ribonucleoside + Orthophosphate <=> Nicotinate + alpha-D-Ribose 1-phosphate + H+ (R02295, EC 2.4.2.1). Catalysed by purine-nucleoside phosphorylase: deoD_2, deoD_1.
- NAD+ <=> NADP+. ATP + NAD+ <=> ADP + NADP+ (R00104, EC 2.7.1.23). Catalysed by NAD+ kinase: TREAZ_0825.
- NAD+ <=> Nicotinamide. NAD+ + Histone N6-acetyl-L-lysine + H2O <=> Nicotinamide + Histone-L-lysine + O-Acetyl-ADP-ribose + H+ (R10633, EC 2.3.1.286). Catalysed by NAD-dependent protein deacetylase/lipoamidase: TREAZ_0235.
- NAD+ <=> Nicotinamide. NAD+ + Protein N6-acetyl-L-lysine + H2O <=> Nicotinamide + Protein lysine + O-Acetyl-ADP-ribose + H+ (R10634, EC 2.3.1.286). Catalysed by NAD-dependent protein deacetylase/lipoamidase: TREAZ_0235.
- dGDP <=> dGTP. dGTP + Pyruvate <=> dGDP + Phosphoenolpyruvate (R01858, EC 2.7.1.40). Catalysed by pyruvate kinase: pyk.
- dCDP <=> dCMP. ATP + dCMP <=> ADP + dCDP (R01665, EC 2.7.4.25). Catalysed by CMP/dCMP kinase: TREAZ_0699.
